Lysine biosynthesis - Mycobacterium sp. VKM Ac-1817D
KEGG pathway myv00300
Organism: Mycobacterium sp. VKM Ac-1817D (Prokaryotes > Bacteria > Actinomycetota > Mycobacterium)
Genes are placed on KEGG's reference pathway by orthology. The organism may not use every step.
Class: Metabolism > Amino acid metabolism

Lysine biosynthesis, succinyl-DAP pathway, aspartate => lysine (module M00016, complete in this genome):
1. L-Aspartate => 4-Phospho-L-aspartate. ATP + L-Aspartate <=> ADP + 4-Phospho-L-aspartate (R00480, EC 2.7.2.4). Catalysed by aspartate kinase: G155_27770.
2. 4-Phospho-L-aspartate => L-Aspartate 4-semialdehyde. L-Aspartate 4-semialdehyde + Orthophosphate + NADP+ <=> 4-Phospho-L-aspartate + NADPH + H+ (R02291, EC 1.2.1.11). Catalysed by aspartate-semialdehyde dehydrogenase: G155_27765.
3. L-Aspartate 4-semialdehyde => (2S,4S)-4-Hydroxy-2,3,4,5-tetrahydrodipicolinate. L-Aspartate 4-semialdehyde + Pyruvate <=> (2S,4S)-4-Hydroxy-2,3,4,5-tetrahydrodipicolinate + H2O (R10147, EC 4.3.3.7). Catalysed by 4-hydroxy-tetrahydrodipicolinate synthase: G155_12645, G155_10755, G155_09785.
4. (2S,4S)-4-Hydroxy-2,3,4,5-tetrahydrodipicolinate => 2,3,4,5-Tetrahydrodipicolinate. 2,3,4,5-Tetrahydrodipicolinate + NAD+ + H2O <=> (2S,4S)-4-Hydroxy-2,3,4,5-tetrahydrodipicolinate + NADH + H+ (R04198, EC 1.17.1.8). Catalysed by 4-hydroxy-tetrahydrodipicolinate reductase: G155_12540, G155_03700. Alternatively: 2,3,4,5-Tetrahydrodipicolinate + NADP+ + H2O <=> (2S,4S)-4-Hydroxy-2,3,4,5-tetrahydrodipicolinate + NADPH + H+ (R04199, EC 1.17.1.8). Catalysed by 4-hydroxy-tetrahydrodipicolinate reductase: G155_12540, G155_03700.
5. 2,3,4,5-Tetrahydrodipicolinate => N-Succinyl-2-L-amino-6-oxoheptanedioate. Succinyl-CoA + 2,3,4,5-Tetrahydrodipicolinate + H2O <=> CoA + N-Succinyl-2-L-amino-6-oxoheptanedioate (R04365, EC 2.3.1.117). Catalysed by 2,3,4,5-tetrahydropyridine-2,6-dicarboxylate N-succinyltransferase: G155_22140.
6. N-Succinyl-2-L-amino-6-oxoheptanedioate <=> N-Succinyl-LL-2,6-diaminoheptanedioate. N-Succinyl-LL-2,6-diaminoheptanedioate + 2-Oxoglutarate <=> N-Succinyl-2-L-amino-6-oxoheptanedioate + L-Glutamate (R04475, EC 2.6.1.17). Catalysed by acetylornithine/N-succinyldiaminopimelate aminotransferase: G155_17175; N-succinyldiaminopimelate aminotransferase: G155_05680.
7. N-Succinyl-LL-2,6-diaminoheptanedioate => LL-2,6-Diaminoheptanedioate. N-Succinyl-LL-2,6-diaminoheptanedioate + H2O <=> Succinate + LL-2,6-Diaminoheptanedioate (R02734, EC 3.5.1.18). Catalysed by succinyl-diaminopimelate desuccinylase: G155_22135, G155_27995.
8. LL-2,6-Diaminoheptanedioate <=> meso-2,6-Diaminoheptanedioate (R02735, EC 5.1.1.7). Catalysed by diaminopimelate epimerase: G155_12800.
9. meso-2,6-Diaminoheptanedioate => L-Lysine. meso-2,6-Diaminoheptanedioate <=> L-Lysine + CO2 (R00451, EC 4.1.1.20). Catalysed by diaminopimelate decarboxylase: G155_21385, G155_23950.

Further reactions:
* meso-2,6-Diaminoheptanedioate => UDP-N-acetylmuramoyl-L-alanyl-gamma-D-glutamyl-meso-2,6-diaminopimelate. ATP + UDP-N-acetylmuramoyl-L-alanyl-D-glutamate + meso-2,6-Diaminoheptanedioate <=> ADP + Orthophosphate + UDP-N-acetylmuramoyl-L-alanyl-gamma-D-glutamyl-meso-2,6-diaminopimelate (R02788, EC 6.3.2.13). Catalysed by UDP-N-acetylmuramoyl-L-alanyl-D-glutamate--2,6-diaminopimelate ligase: G155_18060.
* UDP-N-acetylmuramoyl-L-alanyl-gamma-D-glutamyl-meso-2,6-diaminopimelate => UDP-N-acetylmuramoyl-L-alanyl-D-glutamyl-6-carboxy-L-lysyl-D-alanyl-D-alanine. ATP + UDP-N-acetylmuramoyl-L-alanyl-gamma-D-glutamyl-meso-2,6-diaminopimelate + D-Alanyl-D-alanine <=> ADP + Orthophosphate + UDP-N-acetylmuramoyl-L-alanyl-D-glutamyl-6-carboxy-L-lysyl-D-alanyl-D-alanine (R04617, EC 6.3.2.10). Catalysed by UDP-N-acetylmuramoyl-tripeptide--D-alanyl-D-alanine ligase: G155_18055.
* L-Homoserine <=> L-Aspartate 4-semialdehyde. L-Homoserine + NAD+ <=> L-Aspartate 4-semialdehyde + NADH + H+ (R01773, EC 1.1.1.3). Catalysed by homoserine dehydrogenase: G155_21380.
* L-Homoserine <=> L-Aspartate 4-semialdehyde. L-Homoserine + NADP+ <=> L-Aspartate 4-semialdehyde + NADPH + H+ (R01775, EC 1.1.1.3). Catalysed by homoserine dehydrogenase: G155_21380.

Modules complete in this genome:
* Lysine biosynthesis, succinyl-DAP pathway, aspartate => lysine (M00016)
